One subsystem of reduced_model_ZeLa_P2_Bio146 (LewisLabUCSD/iCHO3K), a genome-scale metabolic model of an organism or community that the file does not name: 5 reactions and 5 genes.

reaction | equation | compartment | EC | gene rule | PMID
GlcN-acylPI mannosyltransferase, endoplasmic reticulum | dolichyl phosphate d-mannose + glucosaminyl-acylphosphatidylinositol -> H+ + dolichyl phosphate(2-) + mannosyl-glucosaminyl-acylphosphatidylinositiol (h2) | endoplasmic reticulum | - | Pigm and Pigx | -
H2 mannosyltransferase, endoplasmic reticulum | dolichyl phosphate d-mannose + mannosyl-glucosaminyl-acylphosphatidylinositiol (h2) -> H+ + dolichyl phosphate(2-) + dimannosyl-glucosaminyl-acylphosphatidylinositol (h3) | endoplasmic reticulum | - | Pigv | -
H3 mannosyltransferase, endoplasmic reticulum | dolichyl phosphate d-mannose + dimannosyl-glucosaminyl-acylphosphatidylinositol (h3) -> H+ + dolichyl phosphate(2-) + trimannosyl-glucosaminyl-acylphosphatidylinositol (h4) | endoplasmic reticulum | - | Pigb | -
H5 mannosyltransferase, endoplasmic reticulum | dolichyl phosphate d-mannose + phosphoethanolaminyl-mannosyl-glucosylaminyl-acylphosphatidylinositol (h5) -> H+ + dolichyl phosphate(2-) + (mannosyl),(phosphoethanolaminyl)-mannosyl-glucosylaminyl-acylphosphatidylinositol (b) | endoplasmic reticulum | - | Pigv | -
B mannosyltransferase, endoplasmic reticulum | dolichyl phosphate d-mannose + (mannosyl),(phosphoethanolaminyl)-mannosyl-glucosylaminyl-acylphosphatidylinositol (b) -> H+ + dolichyl phosphate(2-) + (dimannosyl),(phosphoethanolaminyl)-mannosyl-glucosylaminyl-acylphosphatidylinositol (h6) | endoplasmic reticulum | - | Pigb or Alg3 | -

Subsystem: GLYCOSYLPHOSPHATIDYLINOSITOL-ANCHOR BIOSYNTHESIS